One subsystem of 1496.3073.PATRIC.KEGGprot.bhi (csbl/cdifficile_diet_interactions), a genome-scale metabolic model of an organism or community that the file does not name: 8 reactions and 14 genes.
The model file names no subsystems; reactions are grouped by the subsystem or pathway that their identifiers have in BiGG, VMH, KEGG or MetaCyc, so a group may be only a fragment of its pathway.
Identifiers like sals:SLNWT_5536 are KEGG genes, often of other species, which seem to stand in for this genome's matching genes.

1. Acyl-Coa:1,2-Diacyl-Sn-Glycerol O-Acyltransferase, EC 2.3.1.20
   Triglyceride + CoA <=> Acyl-CoA + 1,2-Diacyl-sn-glycerol  (cytosol)
   Genes: sals:SLNWT_5536

2. UDPglucose:1,2-diacylglycerol 3-D-glucosyltransferase, EC 2.4.1.157, 2.4.1.336
   1,2-Diacyl-sn-glycerol + UDP-glucose <=> Glcbeta1->3acyl2Gro + UDP  (cytosol)
   Genes: cdf:CD630_00190 or tnr:Thena_0183 or tur:AT726_09390 or mpz:Marpi_0366 or cdc:CD196_1208

3. Diglucosyl diacylglycerol synthase, EC 2.4.1.-, 2.4.1.315
   UDP-glucose + Glcbeta1->3acyl2Gro <=> Diglucosyl-diacylglycerol + UDP  (cytosol)
   Genes: cdf:CD630_00190 or tur:AT726_09390 or cdc:CD196_1208

4. ATP:1,2-diacylglycerol 3-phosphotransferase, EC 2.7.1.107
   ATP + 1,2-Diacyl-sn-glycerol <=> 1,2-diacyl-sn-glycerol 3-phosphate + ADP + H+  (cytosol)
   Genes: apr:Apre_0330 or cdf:CD630_24390 or pdc:CDIF630_02283

5. D-Glyceraldehyde:Nad+ Oxidoreductase, EC 1.2.1.3
   H2O + NAD + D-Glyceraldehyde => NADH + 2 H+ + Glycerate  (cytosol)
   Genes: cdf:CD630_22060

6. Monoacylglycerol Acylhydrolase, EC 3.1.1.23, 3.1.1.79
   Glyceride + H2O <=> Carboxylic acid + H+ + Glycerol  (cytosol)
   Genes: pob:LPB03_09055

7. ATP:glycerol 3-phosphotransferase, EC 2.7.1.30
   ATP + Glycerol <=> ADP + H+ + Glycerol-3-phosphate  (cytosol)
   Genes: cdf:CD630_07410 or cdc:CD196_1250

8. Sn-Glycerol-3-Phosphate Phosphohydrolase, EC 3.1.3.21
   Glycerol-3-phosphate + H2O => Glycerol + Phosphate  (cytosol)
   Genes: vig:BKP57_15180

Subsystem: Glycerolipid metabolism